Membrane Lipid Metabolism in an organism or community that the file does not name
Subsystem of sma_target_model_sco (kaist-sbml/gem), a genome-scale metabolic model of an organism or community that the file does not name. It holds 45 reactions and 54 genes.

reaction | equation | compartment | EC | gene rule | PMID
acetyl-CoA acyltransferase (hexadecanoyl-CoA) (r) | 3-Oxooctadecanoyl-CoA + CoA <-> Acetyl-CoA + Palmitoyl-CoA (n-C16:0CoA) | cytoplasm | - | SAP1_RS08925 or SAP1_RS30200 or SAP1_RS18210 or SAP1_RS11745 or SAP1_RS36190 or SAP1_RS08535 or SAP1_RS14895 or SAP1_RS07410 or SAP1_RS31995 or SAP1_RS30200 or SAP1_RS36190 or SAP1_RS08535 or SAP1_RS14895 or SAP1_RS07410 or SAP1_RS31995 | -
acetyl-CoA C-acetyltransferase | 2 Acetyl-CoA <-> Acetoacetyl-CoA + CoA | cytoplasm | 2.3.1.9 | SAP1_RS08925 or SAP1_RS30200 or SAP1_RS18210 or SAP1_RS11745 or SAP1_RS36190 or SAP1_RS08535 or SAP1_RS14895 or SAP1_RS07410 or SAP1_RS31995 or SAP1_RS08925 or SAP1_RS30200 or SAP1_RS18210 or SAP1_RS11745 or SAP1_RS36190 or SAP1_RS08535 or SAP1_RS14895 or SAP1_RS07410 or SAP1_RS31995 or SAP1_RS08925 or SAP1_RS30200 or SAP1_RS18210 or SAP1_RS11745 or SAP1_RS36190 or SAP1_RS08535 or SAP1_RS14895 or SAP1_RS07410 or SAP1_RS31995 | -
3-hydroxyacyl-CoA dehydrogenase (acetoacetyl-CoA) | Acetoacetyl-CoA + NADH + H+ <-> NAD+ + (S)-3-Hydroxybutanoyl-CoA | cytoplasm | 1.1.1.35 | SAP1_RS08920 or SAP1_RS22615 or SAP1_RS34750 or SAP1_RS11750 or SAP1_RS10095 or SAP1_RS14965 | -
acetyl-CoA C-acyltransferase (butanoyl-CoA) (r) | Acetyl-CoA + Butanoyl-CoA <-> 3-Oxohexanoyl-CoA + CoA | cytoplasm | 2.3.1.16, 2.3.1.9 | SAP1_RS08925 or SAP1_RS30200 or SAP1_RS18210 or SAP1_RS11745 or SAP1_RS36190 or SAP1_RS08535 or SAP1_RS14895 or SAP1_RS07410 or SAP1_RS31995 or SAP1_RS30200 or SAP1_RS36190 or SAP1_RS08535 or SAP1_RS14895 or SAP1_RS07410 or SAP1_RS31995 | -
3-hydroxyacyl-CoA dehydrogenase (3-oxohexanoyl-CoA) | 3-Oxohexanoyl-CoA + H+ + NADH <-> NAD+ + (S)-3-Hydroxyhexanoyl-CoA | cytoplasm | 1.1.1.211, 1.1.1.35 | SAP1_RS08920 or SAP1_RS22615 or SAP1_RS34750 or SAP1_RS11750 or SAP1_RS10095 or SAP1_RS14965 | -
3-hydroxyacyl-CoA dehydratase (3-hydroxyhexanoyl-CoA) | (S)-3-Hydroxyhexanoyl-CoA <-> H2O + trans-Hex-2-enoyl-CoA | cytoplasm | 4.2.1.17, 4.2.1.74 | SAP1_RS08920 or SAP1_RS22615 or SAP1_RS34750 or SAP1_RS11750 or SAP1_RS10095 or SAP1_RS14965 | -
acyl-CoA dehydrogenase (hexanoyl-CoA) | Hexanoyl-CoA (n-C6:0CoA) + FAD <-> trans-Hex-2-enoyl-CoA + FADH2 | cytoplasm | 1.3.99.3 | SAP1_RS10125 or SAP1_RS34075 or SAP1_RS07395 or SAP1_RS34005 or SAP1_RS35640 or SAP1_RS10125 or SAP1_RS20045 or SAP1_RS04105 or SAP1_RS06840 or SAP1_RS13430 or SAP1_RS27290 or SAP1_RS07235 or SAP1_RS33720 or SAP1_RS27315 or SAP1_RS34005 or SAP1_RS36710 or SAP1_RS25995 | -
acetyl-CoA C-acyltransferase (hexanoyl-CoA) (r) | Hexanoyl-CoA (n-C6:0CoA) + Acetyl-CoA <-> 3-Oxooctanoyl-CoA + CoA | cytoplasm | 2.3.1.9 | SAP1_RS08925 or SAP1_RS30200 or SAP1_RS18210 or SAP1_RS11745 or SAP1_RS36190 or SAP1_RS08535 or SAP1_RS14895 or SAP1_RS07410 or SAP1_RS31995 or SAP1_RS30200 or SAP1_RS36190 or SAP1_RS08535 or SAP1_RS14895 or SAP1_RS07410 or SAP1_RS31995 | -
3-hydroxyacyl-CoA dehydrogenase (3-oxooctanoyl-CoA) | NADH + 3-Oxooctanoyl-CoA + H+ <-> (S)-3-Hydroxyoctanoyl-CoA + NAD+ | cytoplasm | 1.1.1.211, 1.1.1.35 | SAP1_RS08920 or SAP1_RS22615 or SAP1_RS34750 or SAP1_RS11750 or SAP1_RS10095 or SAP1_RS14965 | -
3-hydroxyacyl-CoA dehydratase (3-hydroxyoctanoyl-CoA) | (S)-3-Hydroxyoctanoyl-CoA <-> H2O + trans-Oct-2-enoyl-CoA | cytoplasm | 4.2.1.17, 4.2.1.74 | SAP1_RS08920 or SAP1_RS22615 or SAP1_RS34750 or SAP1_RS11750 or SAP1_RS10095 or SAP1_RS14965 | -
acyl-CoA dehydrogenase (octanoyl-CoA) | Octanoyl-CoA (n-C8:0CoA) + FAD <-> FADH2 + trans-Oct-2-enoyl-CoA | cytoplasm | 1.3.3.6, 1.3.8.7, 1.3.8.8 | SAP1_RS10125 or SAP1_RS34075 or SAP1_RS07395 or SAP1_RS34005 or SAP1_RS35640 or SAP1_RS10125 or SAP1_RS20045 or SAP1_RS04105 or SAP1_RS06840 or SAP1_RS13430 or SAP1_RS27290 or SAP1_RS07235 or SAP1_RS33720 or SAP1_RS27315 or SAP1_RS34005 or SAP1_RS36710 or SAP1_RS25995 | -
acetyl-CoA C-acyltransferase (octanoyl-CoA) (r) | Acetyl-CoA + Octanoyl-CoA (n-C8:0CoA) <-> CoA + 3-Oxodecanoyl-CoA | cytoplasm | 2.3.1.16, 2.3.1.9 | SAP1_RS08925 or SAP1_RS30200 or SAP1_RS18210 or SAP1_RS11745 or SAP1_RS36190 or SAP1_RS08535 or SAP1_RS14895 or SAP1_RS07410 or SAP1_RS31995 or SAP1_RS30200 or SAP1_RS36190 or SAP1_RS08535 or SAP1_RS14895 or SAP1_RS07410 or SAP1_RS31995 | -
3-hydroxyacyl-CoA dehydrogenase (3-oxodecanoyl-CoA) | 3-Oxodecanoyl-CoA + H+ + NADH <-> NAD+ + (S)-3-Hydroxydecanoyl-CoA | cytoplasm | 1.1.1.211, 1.1.1.35 | SAP1_RS08920 or SAP1_RS22615 or SAP1_RS34750 or SAP1_RS11750 or SAP1_RS10095 or SAP1_RS14965 | -
3-hydroxyacyl-CoA dehydratase (3-hydroxydecanoyl-CoA) | (S)-3-Hydroxydecanoyl-CoA <-> H2O + trans-Dec-2-enoyl-CoA | cytoplasm | 4.2.1.17, 4.2.1.74 | SAP1_RS08920 or SAP1_RS22615 or SAP1_RS34750 or SAP1_RS11750 or SAP1_RS10095 or SAP1_RS14965 | -
acyl-CoA dehydrogenase (decanoyl-CoA) | FAD + Decanoyl-CoA (n-C10:0CoA) <-> trans-Dec-2-enoyl-CoA + FADH2 | cytoplasm | 1.3.99.3 | SAP1_RS10125 or SAP1_RS34075 or SAP1_RS07395 or SAP1_RS34005 or SAP1_RS35640 or SAP1_RS10125 or SAP1_RS20045 or SAP1_RS04105 or SAP1_RS06840 or SAP1_RS13430 or SAP1_RS27290 or SAP1_RS07235 or SAP1_RS33720 or SAP1_RS27315 or SAP1_RS34005 or SAP1_RS36710 or SAP1_RS25995 | -
acetyl-CoA C-acyltransferase (decanoyl-CoA) (r) | Acetyl-CoA + Decanoyl-CoA (n-C10:0CoA) <-> CoA + 3-Oxododecanoyl-CoA | cytoplasm | 2.3.1.9 | SAP1_RS08925 or SAP1_RS30200 or SAP1_RS18210 or SAP1_RS11745 or SAP1_RS36190 or SAP1_RS08535 or SAP1_RS14895 or SAP1_RS07410 or SAP1_RS31995 or SAP1_RS30200 or SAP1_RS36190 or SAP1_RS08535 or SAP1_RS14895 or SAP1_RS07410 or SAP1_RS31995 | -
3-hydroxyacyl-CoA dehydrogenase (3-oxododecanoyl-CoA) | H+ + NADH + 3-Oxododecanoyl-CoA <-> (S)-3-Hydroxydodecanoyl-CoA + NAD+ | cytoplasm | 1.1.1.211, 1.1.1.35 | SAP1_RS08920 or SAP1_RS22615 or SAP1_RS34750 or SAP1_RS11750 or SAP1_RS10095 or SAP1_RS14965 | -
3-hydroxyacyl-CoA dehydratase (3-hydroxydodecanoyl-CoA) | (S)-3-Hydroxydodecanoyl-CoA <-> H2O + trans-Dodec-2-enoyl-CoA | cytoplasm | 4.2.1.17, 4.2.1.74 | SAP1_RS08920 or SAP1_RS22615 or SAP1_RS34750 or SAP1_RS11750 or SAP1_RS10095 or SAP1_RS14965 | -
acyl-CoA dehydrogenase (dodecanoyl-CoA) | FAD + Dodecanoyl-CoA (n-C12:0CoA) <-> trans-Dodec-2-enoyl-CoA + FADH2 | cytoplasm | 1.3.3.6, 1.3.8.7, 1.3.8.8 | SAP1_RS10125 or SAP1_RS34075 or SAP1_RS07395 or SAP1_RS34005 or SAP1_RS35640 or SAP1_RS10125 or SAP1_RS20045 or SAP1_RS04105 or SAP1_RS06840 or SAP1_RS13430 or SAP1_RS27290 or SAP1_RS07235 or SAP1_RS33720 or SAP1_RS27315 or SAP1_RS34005 or SAP1_RS36710 or SAP1_RS25995 | -
acetyl-CoA C-acyltransferase (dodecanoyl-CoA) (r) | Acetyl-CoA + Dodecanoyl-CoA (n-C12:0CoA) <-> CoA + 3-Oxotetradecanoyl-CoA | cytoplasm | 2.3.1.16, 2.3.1.9 | SAP1_RS08925 or SAP1_RS30200 or SAP1_RS18210 or SAP1_RS11745 or SAP1_RS36190 or SAP1_RS08535 or SAP1_RS14895 or SAP1_RS07410 or SAP1_RS31995 or SAP1_RS30200 or SAP1_RS36190 or SAP1_RS08535 or SAP1_RS14895 or SAP1_RS07410 or SAP1_RS31995 | -
3-hydroxyacyl-CoA dehydrogenase (3-oxotetradecanoyl-CoA) | H+ + 3-Oxotetradecanoyl-CoA + NADH <-> (S)-3-Hydroxytetradecanoyl-CoA + NAD+ | cytoplasm | 1.1.1.211, 1.1.1.35 | SAP1_RS08920 or SAP1_RS22615 or SAP1_RS34750 or SAP1_RS11750 or SAP1_RS10095 or SAP1_RS14965 | -
3-hydroxyacyl-CoA dehydratase (3-hydroxytetradecanoyl-CoA) | (S)-3-Hydroxytetradecanoyl-CoA <-> trans-Tetradec-2-enoyl-CoA + H2O | cytoplasm | 4.2.1.17, 4.2.1.74 | SAP1_RS08920 or SAP1_RS22615 or SAP1_RS34750 or SAP1_RS11750 or SAP1_RS10095 or SAP1_RS14965 | -
acyl-CoA dehydrogenase (tetradecanoyl-CoA) | Tetradecanoyl-CoA (n-C14:0CoA) + FAD <-> trans-Tetradec-2-enoyl-CoA + FADH2 | cytoplasm | 1.3.3.6, 1.3.8.7, 1.3.8.8 | SAP1_RS10125 or SAP1_RS34075 or SAP1_RS07395 or SAP1_RS34005 or SAP1_RS35640 or SAP1_RS10125 or SAP1_RS20045 or SAP1_RS04105 or SAP1_RS06840 or SAP1_RS13430 or SAP1_RS27290 or SAP1_RS07235 or SAP1_RS33720 or SAP1_RS27315 or SAP1_RS34005 or SAP1_RS36710 or SAP1_RS25995 | -
3-cis-2-trans-enoyl-CoA isomerase | Tetradecenoyl-CoA (n-C14:1CoA) <-> trans-Tetradec-2-enoyl-CoA | cytoplasm | 5.3.3.8 | SAP1_RS08920 or SAP1_RS22615 or SAP1_RS34750 or SAP1_RS11750 or SAP1_RS10095 or SAP1_RS14965 | -
acetyl-CoA C-acyltransferase (tetradecanoyl-CoA) (r) | Tetradecanoyl-CoA (n-C14:0CoA) + Acetyl-CoA <-> 3-Oxohexadecanoyl-CoA + CoA | cytoplasm | 2.3.1.155, 2.3.1.16, 2.3.1.9 | SAP1_RS08925 or SAP1_RS30200 or SAP1_RS18210 or SAP1_RS11745 or SAP1_RS36190 or SAP1_RS08535 or SAP1_RS14895 or SAP1_RS07410 or SAP1_RS31995 or SAP1_RS30200 or SAP1_RS36190 or SAP1_RS08535 or SAP1_RS14895 or SAP1_RS07410 or SAP1_RS31995 | -
3-hydroxyacyl-CoA dehydrogenase (3-oxohexadecanoyl-CoA) | 3-Oxohexadecanoyl-CoA + NADH + H+ <-> (S)-3-Hydroxyhexadecanoyl-CoA + NAD+ | cytoplasm | 1.1.1.211, 1.1.1.35 | SAP1_RS08920 or SAP1_RS22615 or SAP1_RS34750 or SAP1_RS11750 or SAP1_RS10095 or SAP1_RS14965 | -
3-hydroxyacyl-CoA dehydratase (3-hydroxyhexadecanoyl-CoA) | (S)-3-Hydroxyhexadecanoyl-CoA <-> H2O + trans-Hexadec-2-enoyl-CoA | cytoplasm | 4.2.1.17, 4.2.1.74 | SAP1_RS08920 or SAP1_RS22615 or SAP1_RS34750 or SAP1_RS11750 or SAP1_RS10095 or SAP1_RS14965 | -
acyl-CoA dehydrogenase (hexadecanoyl-CoA) | FAD + Palmitoyl-CoA (n-C16:0CoA) <-> trans-Hexadec-2-enoyl-CoA + FADH2 | cytoplasm | 1.3.3.6, 1.3.8.7, 1.3.8.8 | SAP1_RS10125 or SAP1_RS34075 or SAP1_RS07395 or SAP1_RS34005 or SAP1_RS35640 or SAP1_RS10125 or SAP1_RS20045 or SAP1_RS04105 or SAP1_RS06840 or SAP1_RS13430 or SAP1_RS27290 or SAP1_RS07235 or SAP1_RS33720 or SAP1_RS27315 or SAP1_RS34005 or SAP1_RS36710 or SAP1_RS25995 | -
3-cis-2-trans-enoyl-CoA isomerase | Hexadecenoyl-CoA (n-C16:1CoA) <-> trans-Hexadec-2-enoyl-CoA | cytoplasm | 5.3.3.8 | SAP1_RS08920 or SAP1_RS22615 or SAP1_RS34750 or SAP1_RS11750 or SAP1_RS10095 or SAP1_RS14965 | -
acetyl-CoA carboxylase | ATP + Bicarbonate + Acetyl-CoA -> Phosphate + H+ + Malonyl-CoA + ADP | cytoplasm | 6.4.1.2 | SAP1_RS29600 or SAP1_RS20050 or SAP1_RS34505 or SAP1_RS17330 or SAP1_RS27300 | -
Malonyl-CoA-ACP transacylase | acyl carrier protein + Malonyl-CoA <-> CoA + Malonyl-[acyl-carrier protein] | cytoplasm | 2.3.1.-, 2.3.1.0, 2.3.1.39 | (SAP1_RS29920 and SAP1_RS29910) or SCO0549 or SCO1267 or SCO1272 | -
beta-ketoacyl-ACP synthase | Malonyl-[acyl-carrier protein] + Acetyl-ACP + H+ -> Acetoacetyl-ACP + acyl carrier protein + CO2 | cytoplasm | 2.3.1.-, 2.3.1.179, 2.3.1.180 | SAP1_RS14805 or SAP1_RS12450 or SAP1_RS29905 or SAP1_RS18985 or SAP1_RS15360 or SAP1_RS12025 or SAP1_RS14805 or SAP1_RS14810 or SAP1_RS18960 or SAP1_RS12450 or SAP1_RS29905 or SAP1_RS18985 or SAP1_RS12445 or SAP1_RS15360 or SAP1_RS12025 or SAP1_RS00960 | -
2-Methyl-butanoyl-CoA-ACP transacylase | 2-Methylbutanoyl-CoA + acyl carrier protein <-> Ante-isovaleryl-ACP (ante-iso-C5:0ACP) + CoA | cytoplasm | - | SAP1_RS29915 or SAP1_RS09690 or SAP1_RS12015 or SAP1_RS03555 or (SAP1_RS29910 and SAP1_RS29915 and SAP1_RS09690 and SAP1_RS12015 and SAP1_RS03555) or SCO0549 or SCO1267 or SCO1272 | -
Acetyl-CoA ACP transacylase | Acetyl-CoA + acyl carrier protein <-> Acetyl-ACP + CoA | cytoplasm | 2.3.1.-, 2.3.1.179, 2.3.1.180 | SAP1_RS29915 or SAP1_RS09690 or SAP1_RS12015 or SAP1_RS03555 or (SAP1_RS29910 and SAP1_RS29915 and SAP1_RS09690 and SAP1_RS12015 and SAP1_RS03555) or SCO0549 or SCO1267 or SCO1272 | -
Butyryl-CoA-ACP transacylase | acyl carrier protein + Butanoyl-CoA <-> Butyryl-ACP (n-C4:0ACP) + CoA | cytoplasm | - | SAP1_RS29915 or SAP1_RS09690 or SAP1_RS12015 or SAP1_RS03555 or (SAP1_RS29910 and SAP1_RS29915 and SAP1_RS09690 and SAP1_RS12015 and SAP1_RS03555) or SCO0549 or SCO1267 or SCO1272 | -
Isobutiryl-CoA-ACP transacylase | acyl carrier protein + Isobutyryl-CoA <-> CoA + Isobutyryl-ACP (iso-C4:0ACP) | cytoplasm | - | SAP1_RS29915 or SAP1_RS09690 or SAP1_RS12015 or SAP1_RS03555 or (SAP1_RS29910 and SAP1_RS29915 and SAP1_RS09690 and SAP1_RS12015 and SAP1_RS03555) or SCO0549 or SCO1267 or SCO1272 | -
Isovaleryl-CoA-ACP transacylase | acyl carrier protein + Isovaleryl-CoA <-> Isovaleryl-ACP (iso-C5:0ACP) + CoA | cytoplasm | - | SAP1_RS29915 or SAP1_RS09690 or SAP1_RS12015 or SAP1_RS03555 or (SAP1_RS29910 and SAP1_RS29915 and SAP1_RS09690 and SAP1_RS12015 and SAP1_RS03555) or SCO0549 or SCO1267 or SCO1272 | -
Propionyl-CoA-ACP transacylase | acyl carrier protein + Propanoyl-CoA <-> CoA + Propionyl-ACP (n-C3:0ACP) | cytoplasm | - | SAP1_RS29915 or SAP1_RS09690 or SAP1_RS12015 or SAP1_RS03555 or (SAP1_RS29910 and SAP1_RS29915 and SAP1_RS09690 and SAP1_RS12015 and SAP1_RS03555) or SCO0549 or SCO1267 or SCO1272 | -
beta-ketoacyl-ACP synthase (2) | Acetyl-CoA + H+ + Malonyl-[acyl-carrier protein] -> Acetoacetyl-ACP + CoA + CO2 | cytoplasm | 2.3.1.180 | SAP1_RS29915 or SAP1_RS09690 or SAP1_RS12015 or SAP1_RS03555 or (SAP1_RS29910 and SAP1_RS29915 and SAP1_RS09690 and SAP1_RS12015 and SAP1_RS03555) or SCO0549 or SCO1267 or SCO1272 | -
Malonyl-ACP decarboxylase | H+ + Malonyl-[acyl-carrier protein] -> CO2 + Acetyl-ACP | cytoplasm | 2.3.1, 4.1.1.87 | SAP1_RS14805 or SAP1_RS12450 or SAP1_RS29905 or SAP1_RS18985 or SAP1_RS15360 or SAP1_RS12025 | -
acyl-CoA dehydrogenase (butanoyl-CoA) | Butanoyl-CoA + FAD <-> Crotonoyl-CoA + FADH2 | cytoplasm | 1.3.3.6, 1.3.8.1, 1.3.8.7 | SAP1_RS10125 or SAP1_RS34075 or SAP1_RS07395 or SAP1_RS34005 or SAP1_RS35640 or SAP1_RS10125 or SAP1_RS20045 or SAP1_RS04105 or SAP1_RS06840 or SAP1_RS13430 or SAP1_RS27290 or SAP1_RS07235 or SAP1_RS33720 or SAP1_RS27315 or SAP1_RS34005 or SAP1_RS36710 or SAP1_RS25995 | -
acyl-CoA dehydrogenase (octadecanoyl-CoA) | Stearoyl-CoA (n-C18:0CoA) + FAD <-> trans-Octadec-2-enoyl-CoA + FADH2 | cytoplasm | - | SAP1_RS10125 or SAP1_RS34075 or SAP1_RS07395 or SAP1_RS34005 or SAP1_RS35640 or SAP1_RS10125 or SAP1_RS20045 or SAP1_RS04105 or SAP1_RS06840 or SAP1_RS13430 or SAP1_RS27290 or SAP1_RS07235 or SAP1_RS33720 or SAP1_RS27315 or SAP1_RS34005 or SAP1_RS36710 or SAP1_RS25995 | -
3-cis-2-trans-enoyl-CoA isomerase | Octadecenoyl-CoA (n-C18:1CoA) <-> trans-Octadec-2-enoyl-CoA | cytoplasm | 5.3.3.8 | SAP1_RS08920 or SAP1_RS22615 or SAP1_RS34750 or SAP1_RS11750 or SAP1_RS10095 or SAP1_RS14965 | -
3-hydroxyacyl-CoA dehydratase (3-hydroxyoctadecanoyl-CoA) | (S)-3-Hydroxyoctadecanoyl-CoA <-> trans-Octadec-2-enoyl-CoA + H2O | cytoplasm | 4.2.1.134, 4.2.1.17 | SAP1_RS08920 or SAP1_RS22615 or SAP1_RS34750 or SAP1_RS11750 or SAP1_RS10095 or SAP1_RS14965 | -
3-hydroxyacyl-CoA dehydrogenase (3-oxooctadecanoyl-CoA) | 3-Oxooctadecanoyl-CoA + NADH + H+ <-> (S)-3-Hydroxyoctadecanoyl-CoA + NAD+ | cytoplasm | 1.1.1.35 | SAP1_RS08920 or SAP1_RS22615 or SAP1_RS34750 or SAP1_RS11750 or SAP1_RS10095 or SAP1_RS14965 | -

Genes: SAP1_RS29915, SAP1_RS09690, SAP1_RS12015, SAP1_RS03555, SAP1_RS29910, SCO0549, SCO1267, SCO1272, SAP1_RS08925, SAP1_RS30200, SAP1_RS18210, SAP1_RS11745, SAP1_RS36190, SAP1_RS08535, SAP1_RS14895, SAP1_RS07410, SAP1_RS31995, SAP1_RS29600, SAP1_RS20050, SAP1_RS34505, SAP1_RS17330, SAP1_RS27300, SAP1_RS10125, SAP1_RS34075, SAP1_RS07395, SAP1_RS34005, SAP1_RS35640, SAP1_RS20045, SAP1_RS04105, SAP1_RS06840, SAP1_RS13430, SAP1_RS27290, SAP1_RS07235, SAP1_RS33720, SAP1_RS27315, SAP1_RS36710, SAP1_RS25995, SAP1_RS08920, SAP1_RS22615, SAP1_RS34750, SAP1_RS11750, SAP1_RS10095, SAP1_RS14965, SAP1_RS14805, SAP1_RS12450, SAP1_RS29905, SAP1_RS18985, SAP1_RS15360, SAP1_RS12025, SAP1_RS14810, SAP1_RS18960, SAP1_RS12445, SAP1_RS00960, SAP1_RS29920